Pathway: Biosynthesis of secondary metabolites - Paraburkholderia atlantica CCGE1002 (part 1 of 3)
KEGG pathway bge01110
Organism: Paraburkholderia atlantica CCGE1002 (Prokaryotes > Bacteria > Betaproteobacteria > Paraburkholderia)
Projected from a reference pathway through KEGG orthologs, so not all of it need apply to this organism.
Class: Pathway map

[Valine/isoleucine biosynthesis, pyruvate => valine / 2-oxobutanoate => isoleucine (module M00019, complete in this genome)]
(1) Pyruvate <=> (S)-2-Acetolactate. (S)-2-Acetolactate + CO2 <=> 2 Pyruvate (R00226, EC 2.2.1.6). Catalysed by acetolactate synthase I/II/III large subunit: BC1002_0876, BC1002_0941, BC1002_3090; acetolactate synthase I/III small subunit: BC1002_0942.
(2) (S)-2-Acetolactate <=> 3-Hydroxy-3-methyl-2-oxobutanoic acid (R05071, EC 1.1.1.86). Catalysed by ketol-acid reductoisomerase: BC1002_0943.
(3) 3-Hydroxy-3-methyl-2-oxobutanoic acid <=> (R)-2,3-Dihydroxy-3-methylbutanoate. (R)-2,3-Dihydroxy-3-methylbutanoate + NADP+ <=> 3-Hydroxy-3-methyl-2-oxobutanoic acid + NADPH + H+ (R04440, EC 1.1.1.86). Catalysed by ketol-acid reductoisomerase: BC1002_0943.
* Alternative to steps 2-3: (S)-2-Acetolactate => (R)-2,3-Dihydroxy-3-methylbutanoate. (R)-2,3-Dihydroxy-3-methylbutanoate + NADP+ <=> (S)-2-Acetolactate + NADPH + H+ (R04439, EC 1.1.1.86). Catalysed by ketol-acid reductoisomerase: BC1002_0943.
(4) (R)-2,3-Dihydroxy-3-methylbutanoate <=> 3-Methyl-2-oxobutanoic acid. (R)-2,3-Dihydroxy-3-methylbutanoate <=> 3-Methyl-2-oxobutanoic acid + H2O (R04441, EC 4.2.1.9). Catalysed by dihydroxy-acid dehydratase: BC1002_0706, BC1002_4658.
(5) 3-Methyl-2-oxobutanoic acid <=> L-Valine. L-Valine + 2-Oxoglutarate <=> 3-Methyl-2-oxobutanoic acid + L-Glutamate (R01214, EC 2.6.1.42). Catalysed by branched-chain amino acid aminotransferase: BC1002_2540.
(6) New starting compound: 2-Oxobutanoate <=> (S)-2-Aceto-2-hydroxybutanoate. Pyruvate + 2-Oxobutanoate <=> (S)-2-Aceto-2-hydroxybutanoate + CO2 (R08648, EC 2.2.1.6). Catalysed by acetolactate synthase I/II/III large subunit: BC1002_0876, BC1002_0941, BC1002_3090; acetolactate synthase I/III small subunit: BC1002_0942.
(7) (S)-2-Aceto-2-hydroxybutanoate <=> (R)-3-Hydroxy-3-methyl-2-oxopentanoate (R05069, EC 1.1.1.86). Catalysed by ketol-acid reductoisomerase: BC1002_0943.
(8) (R)-3-Hydroxy-3-methyl-2-oxopentanoate <=> (R)-2,3-Dihydroxy-3-methylpentanoate. (R)-2,3-Dihydroxy-3-methylpentanoate + NADP+ <=> (R)-3-Hydroxy-3-methyl-2-oxopentanoate + NADPH + H+ (R05068, EC 1.1.1.86). Catalysed by ketol-acid reductoisomerase: BC1002_0943.
(9) (R)-2,3-Dihydroxy-3-methylpentanoate <=> (S)-3-Methyl-2-oxopentanoic acid. (R)-2,3-Dihydroxy-3-methylpentanoate <=> (S)-3-Methyl-2-oxopentanoic acid + H2O (R05070, EC 4.2.1.9). Catalysed by dihydroxy-acid dehydratase: BC1002_0706, BC1002_4658.
(10) (S)-3-Methyl-2-oxopentanoic acid <=> L-Isoleucine. L-Isoleucine + 2-Oxoglutarate <=> (S)-3-Methyl-2-oxopentanoic acid + L-Glutamate (R02199, EC 2.6.1.42). Catalysed by branched-chain amino acid aminotransferase: BC1002_2540.

[Heme biosynthesis, plants and bacteria, glutamate => heme (module M00121, complete in this genome)]
(1) L-Glutamate <=> L-Glutamyl-tRNA(Glu). tRNA(Glu) + L-Glutamate + ATP <=> L-Glutamyl-tRNA(Glu) + Diphosphate + AMP (R05578, EC 6.1.1.17). Catalysed by glutamyl-tRNA synthetase: BC1002_1810.
(2) L-Glutamyl-tRNA(Glu) <=> (S)-4-Amino-5-oxopentanoate. L-Glutamyl-tRNA(Glu) + NADPH + H+ <=> (S)-4-Amino-5-oxopentanoate + tRNA(Glu) + NADP+ (R04109, EC 1.2.1.70). Catalysed by glutamyl-tRNA reductase: BC1002_2777.
(3) (S)-4-Amino-5-oxopentanoate <=> 5-Aminolevulinate. 5-Aminolevulinate <=> (S)-4-Amino-5-oxopentanoate (R02272, EC 5.4.3.8). Catalysed by glutamate-1-semialdehyde 2,1-aminomutase: BC1002_2308.
(4) 5-Aminolevulinate <=> Porphobilinogen. 2 5-Aminolevulinate <=> Porphobilinogen + 2 H2O (R00036, EC 4.2.1.24). Catalysed by porphobilinogen synthase: BC1002_2867.
(5) Porphobilinogen <=> Hydroxymethylbilane. 4 Porphobilinogen + H2O <=> Hydroxymethylbilane + 4 Ammonia (R00084, EC 2.5.1.61). Catalysed by hydroxymethylbilane synthase: BC1002_0774.
(6) Hydroxymethylbilane <=> Uroporphyrinogen III. Hydroxymethylbilane <=> Uroporphyrinogen III + H2O (R03165, EC 4.2.1.75). Catalysed by uroporphyrinogen III methyltransferase / synthase: BC1002_0775.
(7) Uroporphyrinogen III <=> Coproporphyrinogen III. Uroporphyrinogen III <=> Coproporphyrinogen III + 4 CO2 (R03197, EC 4.1.1.37). Catalysed by uroporphyrinogen decarboxylase: BC1002_3097.
(8) Coproporphyrinogen III <=> Protoporphyrinogen IX. Coproporphyrinogen III + Oxygen <=> Protoporphyrinogen IX + 2 CO2 + 2 H2O (R03220, EC 1.3.3.3). Catalysed by coproporphyrinogen III oxidase: BC1002_0909. Alternatively: Coproporphyrinogen III + 2 S-Adenosyl-L-methionine <=> Protoporphyrinogen IX + 2 CO2 + 2 L-Methionine + 2 5'-Deoxyadenosine (R06895, EC 1.3.98.3). Catalysed by oxygen-independent coproporphyrinogen III oxidase: BC1002_2339.
(9) Protoporphyrinogen IX => Protoporphyrin. Protoporphyrinogen IX + 3 Acceptor <=> Protoporphyrin + 3 Reduced acceptor (R12605, EC 1.3.99.-). Catalysed by protoporphyrinogen IX oxidase: BC1002_2638, BC1002_4824.
(10) Protoporphyrin <=> Heme. Protoporphyrin + Fe2+ <=> Heme + 2 H+ (R00310, EC 4.98.1.1). Catalysed by protoporphyrin/coproporphyrin ferrochelatase: BC1002_0502.

[Histidine biosynthesis, PRPP => histidine (module M00026, complete in this genome)]
(1) 5-Phospho-alpha-D-ribose 1-diphosphate <=> 1-(5-Phospho-D-ribosyl)-ATP. 1-(5-Phospho-D-ribosyl)-ATP + Diphosphate <=> ATP + 5-Phospho-alpha-D-ribose 1-diphosphate (R01071, EC 2.4.2.17). Catalysed by ATP phosphoribosyltransferase: BC1002_2819; ATP phosphoribosyltransferase regulatory subunit: BC1002_1843.
(2) 1-(5-Phospho-D-ribosyl)-ATP <=> Phosphoribosyl-AMP. 1-(5-Phospho-D-ribosyl)-ATP + H2O <=> Phosphoribosyl-AMP + Diphosphate (R04035, EC 3.6.1.31). Catalysed by phosphoribosyl-ATP pyrophosphohydrolase: BC1002_2811.
(3) Phosphoribosyl-AMP <=> 5-(5-Phospho-D-ribosylaminoformimino)-1-(5-phosphoribosyl)-imidazole-4-carboxamide. Phosphoribosyl-AMP + H2O <=> 5-(5-Phospho-D-ribosylaminoformimino)-1-(5-phosphoribosyl)-imidazole-4-carboxamide (R04037, EC 3.5.4.19). Catalysed by phosphoribosyl-AMP cyclohydrolase: BC1002_2812.
(4) 5-(5-Phospho-D-ribosylaminoformimino)-1-(5-phosphoribosyl)-imidazole-4-carboxamide <=> N-(5'-Phospho-D-1'-ribulosylformimino)-5-amino-1-(5''-phospho-D-ribosyl)-4-imidazolecarboxamide (R04640, EC 5.3.1.16). Catalysed by phosphoribosylformimino-5-aminoimidazole carboxamide ribotide isomerase: BC1002_2814, BC1002_3201.
(5) N-(5'-Phospho-D-1'-ribulosylformimino)-5-amino-1-(5''-phospho-D-ribosyl)-4-imidazolecarboxamide <=> D-erythro-1-(Imidazol-4-yl)glycerol 3-phosphate. N-(5'-Phospho-D-1'-ribulosylformimino)-5-amino-1-(5''-phospho-D-ribosyl)-4-imidazolecarboxamide + L-Glutamine <=> D-erythro-1-(Imidazol-4-yl)glycerol 3-phosphate + 1-(5'-Phosphoribosyl)-5-amino-4-imidazolecarboxamide + L-Glutamate (R04558, EC 4.3.2.10). Catalysed by imidazole glycerol-phosphate synthase subunit HisF: BC1002_2813; imidazole glycerol-phosphate synthase subunit HisH: BC1002_2815.
(6) D-erythro-1-(Imidazol-4-yl)glycerol 3-phosphate <=> 3-(Imidazol-4-yl)-2-oxopropyl phosphate. D-erythro-1-(Imidazol-4-yl)glycerol 3-phosphate <=> 3-(Imidazol-4-yl)-2-oxopropyl phosphate + H2O (R03457, EC 4.2.1.19). Catalysed by imidazoleglycerol-phosphate dehydratase: BC1002_2816.
(7) 3-(Imidazol-4-yl)-2-oxopropyl phosphate <=> L-Histidinol phosphate. L-Histidinol phosphate + 2-Oxoglutarate <=> 3-(Imidazol-4-yl)-2-oxopropyl phosphate + L-Glutamate (R03243, EC 2.6.1.9). Catalysed by histidinol-phosphate aminotransferase: BC1002_0307, BC1002_2235, BC1002_2817.
(8) L-Histidinol phosphate <=> L-Histidinol. Reaction R03013. No gene is listed for this step.
(9) L-Histidinol <=> L-Histidinal. L-Histidinol + NAD+ <=> L-Histidinal + NADH + H+ (R03012, EC 1.1.1.23). Catalysed by histidinol dehydrogenase: BC1002_2818.
(10) L-Histidinal <=> L-Histidine. L-Histidinal + H2O + NAD+ <=> L-Histidine + NADH + H+ (R01163, EC 1.1.1.23). Catalysed by histidinol dehydrogenase: BC1002_2818.

[Ubiquinone biosynthesis, prokaryotes, chorismate (+ polyprenyl-PP) => ubiquinol (module M00117, complete in this genome)]
(1) Chorismate <=> 4-Hydroxybenzoate. 4-Hydroxybenzoate + Pyruvate <=> Chorismate (R01302, EC 4.1.3.40). Catalysed by chorismate lyase: BC1002_0845.
(2) 4-Hydroxybenzoate + all-trans-Polyprenyl diphosphate <=> 4-Hydroxy-3-polyprenylbenzoate. all-trans-Polyprenyl diphosphate + 4-Hydroxybenzoate <=> 4-Hydroxy-3-polyprenylbenzoate + Diphosphate (R05000, EC 2.5.1.39). Catalysed by 4-hydroxybenzoate polyprenyltransferase: BC1002_0484.
(3) 4-Hydroxy-3-polyprenylbenzoate <=> 2-Polyprenylphenol. 2-Polyprenylphenol + CO2 <=> 4-Hydroxy-3-polyprenylbenzoate (R04985, EC 4.1.1.98). Catalysed by 4-hydroxy-3-polyprenylbenzoate decarboxylase: BC1002_2326; flavin prenyltransferase: BC1002_2781.
(4) 2-Polyprenylphenol <=> 2-Polyprenyl-6-hydroxyphenol. 2-Polyprenylphenol + NADPH + H+ + Oxygen <=> 2-Polyprenyl-6-hydroxyphenol + NADP+ + H2O (R08768, EC 1.14.13.240). Catalysed by 2-polyprenylphenol 6-hydroxylase: BC1002_2763.
(5) 2-Polyprenyl-6-hydroxyphenol <=> 2-Polyprenyl-6-methoxyphenol. 2-Polyprenyl-6-hydroxyphenol + S-Adenosyl-L-methionine <=> 2-Polyprenyl-6-methoxyphenol + S-Adenosyl-L-homocysteine (R08769, EC 2.1.1.222). Catalysed by 2-polyprenyl-6-hydroxyphenyl methylase / 3-demethylubiquinone-9 3-methyltransferase: BC1002_2241.
(6) 2-Polyprenyl-6-methoxyphenol <=> 2-Methoxy-6-all-trans-polyprenyl-1,4-benzoquinol. 2-Polyprenyl-6-methoxyphenol + Oxygen <=> 2-Methoxy-6-all-trans-polyprenyl-1,4-benzoquinol + H2O (R12658, EC 1.14.13.-). Catalysed by 2-octaprenyl-6-methoxyphenol hydroxylase: BC1002_2605.
(7) 2-Methoxy-6-all-trans-polyprenyl-1,4-benzoquinol <=> 5-Methoxy-2-methyl-3-(all-trans-polyprenyl)benzene-1,4-diol. S-Adenosyl-L-methionine + 2-Methoxy-6-all-trans-polyprenyl-1,4-benzoquinol <=> S-Adenosyl-L-homocysteine + 5-Methoxy-2-methyl-3-(all-trans-polyprenyl)benzene-1,4-diol (R09737, EC 2.1.1.201). Catalysed by demethylmenaquinone methyltransferase / 2-methoxy-6-polyprenyl-1,4-benzoquinol methylase: BC1002_0369.
(8) 5-Methoxy-2-methyl-3-(all-trans-polyprenyl)benzene-1,4-diol <=> 3-Demethylubiquinol. 5-Methoxy-2-methyl-3-(all-trans-polyprenyl)benzene-1,4-diol + Reduced acceptor + Oxygen <=> 3-Demethylubiquinol + Acceptor + H2O (R12067, EC 1.14.99.60). Catalysed by 3-demethoxyubiquinol 3-hydroxylase: BC1002_2739.
(9) 3-Demethylubiquinol <=> Ubiquinol. S-Adenosyl-L-methionine + 3-Demethylubiquinol <=> S-Adenosyl-L-homocysteine + Ubiquinol (R12657, EC 2.1.1.64). Catalysed by 2-polyprenyl-6-hydroxyphenyl methylase / 3-demethylubiquinone-9 3-methyltransferase: BC1002_2241.

[Shikimate pathway, phosphoenolpyruvate + erythrose-4P => chorismate (module M00022, complete in this genome)]
(1) Phosphoenolpyruvate + D-Erythrose 4-phosphate <=> 2-Dehydro-3-deoxy-D-arabino-heptonate 7-phosphate. Phosphoenolpyruvate + D-Erythrose 4-phosphate + H2O <=> 2-Dehydro-3-deoxy-D-arabino-heptonate 7-phosphate + Orthophosphate (R01826, EC 2.5.1.54). Catalysed by 3-deoxy-7-phosphoheptulonate synthase: BC1002_0494, BC1002_4306.
(2) 2-Dehydro-3-deoxy-D-arabino-heptonate 7-phosphate <=> 3-Dehydroquinate. 2-Dehydro-3-deoxy-D-arabino-heptonate 7-phosphate <=> 3-Dehydroquinate + Orthophosphate (R03083, EC 4.2.3.4). Catalysed by 3-dehydroquinate synthase: BC1002_2851.
(3) 3-Dehydroquinate <=> 3-Dehydroshikimate. 3-Dehydroquinate <=> 3-Dehydroshikimate + H2O (R03084, EC 4.2.1.10). Catalysed by 3-dehydroquinate dehydratase II: BC1002_2681, BC1002_3582, BC1002_4379, BC1002_5946.
(4) 3-Dehydroshikimate <=> Shikimate. Shikimate + NADP+ <=> 3-Dehydroshikimate + NADPH + H+ (R02413, EC 1.1.1.25). Catalysed by shikimate dehydrogenase: BC1002_2675, BC1002_4264.
(5) Shikimate <=> Shikimate 3-phosphate. ATP + Shikimate <=> ADP + Shikimate 3-phosphate (R02412, EC 2.7.1.71). Catalysed by shikimate kinase: BC1002_2852.
(6) Shikimate 3-phosphate <=> 5-O-(1-Carboxyvinyl)-3-phosphoshikimate. Phosphoenolpyruvate + Shikimate 3-phosphate <=> Orthophosphate + 5-O-(1-Carboxyvinyl)-3-phosphoshikimate (R03460, EC 2.5.1.19). Catalysed by 3-phosphoshikimate 1-carboxyvinyltransferase: BC1002_2233.
(7) 5-O-(1-Carboxyvinyl)-3-phosphoshikimate <=> Chorismate. 5-O-(1-Carboxyvinyl)-3-phosphoshikimate <=> Chorismate + Orthophosphate (R01714, EC 4.2.3.5). Catalysed by chorismate synthase: BC1002_2010.

[Tryptophan biosynthesis, chorismate => tryptophan (module M00023, complete in this genome)]
(1) Chorismate <=> Anthranilate. Chorismate + Ammonia <=> Anthranilate + Pyruvate + H2O (R00985, EC 4.1.3.27). Catalysed by anthranilate synthase component I: BC1002_2754; anthranilate synthase component II: BC1002_2755. Alternatively: Chorismate + L-Glutamine <=> Anthranilate + Pyruvate + L-Glutamate (R00986, EC 4.1.3.27). Catalysed by anthranilate synthase component I: BC1002_2754; anthranilate synthase component II: BC1002_2755.
(2) Anthranilate <=> N-(5-Phospho-D-ribosyl)anthranilate. N-(5-Phospho-D-ribosyl)anthranilate + Diphosphate <=> Anthranilate + 5-Phospho-alpha-D-ribose 1-diphosphate (R01073, EC 2.4.2.18). Catalysed by anthranilate phosphoribosyltransferase: BC1002_2756.
(3) N-(5-Phospho-D-ribosyl)anthranilate <=> 1-(2-Carboxyphenylamino)-1-deoxy-D-ribulose 5-phosphate (R03509, EC 5.3.1.24). Catalysed by phosphoribosylanthranilate isomerase: BC1002_5210.
(4) 1-(2-Carboxyphenylamino)-1-deoxy-D-ribulose 5-phosphate <=> Indoleglycerol phosphate. 1-(2-Carboxyphenylamino)-1-deoxy-D-ribulose 5-phosphate <=> Indoleglycerol phosphate + CO2 + H2O (R03508, EC 4.1.1.48). Catalysed by indole-3-glycerol phosphate synthase: BC1002_2757.
(5) Indoleglycerol phosphate <=> L-Tryptophan. L-Serine + Indoleglycerol phosphate <=> L-Tryptophan + D-Glyceraldehyde 3-phosphate + H2O (R02722, EC 4.2.1.20). Catalysed by tryptophan synthase alpha chain: BC1002_5213; tryptophan synthase beta chain: BC1002_5211.

[Glyoxylate cycle (module M00012, complete in this genome)]
(1) Acetyl-CoA + Oxaloacetate <=> Citrate. Citrate + CoA <=> Acetyl-CoA + H2O + Oxaloacetate (R00351, EC 2.3.3.1, 2.3.3.5). Catalysed by citrate synthase: BC1002_2442, BC1002_4096, BC1002_5202; 2-methylcitrate synthase: BC1002_3338, BC1002_5193.
(2) Citrate <=> cis-Aconitate. Citrate <=> cis-Aconitate + H2O (R01325, EC 4.2.1.3). Catalysed by aconitate hydratase: BC1002_5190; aconitate hydratase 2 / 2-methylisocitrate dehydratase: BC1002_6090.
(3) cis-Aconitate <=> Isocitrate. Isocitrate <=> cis-Aconitate + H2O (R01900, EC 4.2.1.3). Catalysed by aconitate hydratase: BC1002_5190; aconitate hydratase 2 / 2-methylisocitrate dehydratase: BC1002_6090.
(4) Isocitrate <=> Glyoxylate. Isocitrate <=> Succinate + Glyoxylate (R00479, EC 4.1.3.1). Catalysed by isocitrate/methylisocitrate lyase: BC1002_1802.
(5) Acetyl-CoA + Glyoxylate <=> (S)-Malate. (S)-Malate + CoA <=> Acetyl-CoA + H2O + Glyoxylate (R00472, EC 2.3.3.9). Catalysed by malate synthase: BC1002_1529, BC1002_1806.
(6) (S)-Malate <=> Oxaloacetate. (S)-Malate + NAD+ <=> Oxaloacetate + NADH + H+ (R00342, EC 1.1.1.37). Catalysed by malate dehydrogenase: BC1002_5195.

[Threonine biosynthesis, aspartate => homoserine => threonine (module M00018, complete in this genome)]
(1) L-Aspartate <=> 4-Phospho-L-aspartate. ATP + L-Aspartate <=> ADP + 4-Phospho-L-aspartate (R00480, EC 2.7.2.4). Catalysed by aspartate kinase: BC1002_1819.
(2) 4-Phospho-L-aspartate <=> L-Aspartate 4-semialdehyde. L-Aspartate 4-semialdehyde + Orthophosphate + NADP+ <=> 4-Phospho-L-aspartate + NADPH + H+ (R02291, EC 1.2.1.11). Catalysed by aspartate-semialdehyde dehydrogenase: BC1002_5207.
(3) L-Aspartate 4-semialdehyde <=> L-Homoserine. L-Homoserine + NAD+ <=> L-Aspartate 4-semialdehyde + NADH + H+ (R01773, EC 1.1.1.3). Catalysed by homoserine dehydrogenase: BC1002_1378. Alternatively: L-Homoserine + NADP+ <=> L-Aspartate 4-semialdehyde + NADPH + H+ (R01775, EC 1.1.1.3). Catalysed by homoserine dehydrogenase: BC1002_1378.
(4) L-Homoserine <=> O-Phospho-L-homoserine. ATP + L-Homoserine <=> ADP + O-Phospho-L-homoserine (R01771, EC 2.7.1.39). Catalysed by homoserine kinase type II: BC1002_5260.
(5) O-Phospho-L-homoserine <=> L-Threonine. O-Phospho-L-homoserine + H2O <=> L-Threonine + Orthophosphate (R01466, EC 4.2.3.1). Catalysed by threonine synthase: BC1002_1379.

[Trehalose biosynthesis, D-glucose-1P => trehalose (module M00565, complete in this genome)]
(1) D-Glucose 1-phosphate <=> ADP-glucose. ATP + D-Glucose 1-phosphate <=> Diphosphate + ADP-glucose (R00948, EC 2.7.7.27). Catalysed by glucose-1-phosphate adenylyltransferase: BC1002_1105.
(2) ADP-glucose <=> Amylose. ADP-glucose + Amylose <=> ADP + Amylose (R02421, EC 2.4.1.21). Catalysed by starch synthase: BC1002_1104.
(3) Amylose <=> Starch (R02110, EC 2.4.1.18). Catalysed by 1,4-alpha-glucan branching enzyme: BC1002_5228.
(4) Starch <=> Maltodextrin. Starch + n H2O <=> (n+1) Maltodextrin (R11261, EC 3.2.1.68). Catalysed by isoamylase: BC1002_1248, BC1002_3898, BC1002_5227.
(5) Maltodextrin <=> 1-alpha-D-[(1->4)-alpha-D-Glucosyl](n-1)-alpha-D-glucopyranoside (R01824, EC 5.4.99.15). Catalysed by (1->4)-alpha-D-glucan 1-alpha-D-glucosylmutase: BC1002_5224.
(6) 1-alpha-D-[(1->4)-alpha-D-Glucosyl](n-1)-alpha-D-glucopyranoside <=> alpha,alpha-Trehalose. 1-alpha-D-[(1->4)-alpha-D-Glucosyl](n-1)-alpha-D-glucopyranoside + H2O <=> alpha,alpha-Trehalose + Maltodextrin (R11256, EC 3.2.1.141). Catalysed by maltooligosyltrehalose trehalohydrolase: BC1002_5226.

[Pantothenate biosynthesis, valine/L-aspartate => pantothenate (module M00119, complete in this genome)]
(1) L-Valine <=> 3-Methyl-2-oxobutanoic acid. Reaction R01214 (BC1002_2540), as in step 5 of module M00019.
(2) 3-Methyl-2-oxobutanoic acid <=> 2-Dehydropantoate. 5,10-Methylenetetrahydrofolate + 3-Methyl-2-oxobutanoic acid + H2O <=> Tetrahydrofolate + 2-Dehydropantoate (R01226, EC 2.1.2.11). Catalysed by 3-methyl-2-oxobutanoate hydroxymethyltransferase: BC1002_0508.
(3) 2-Dehydropantoate <=> (R)-Pantoate. (R)-Pantoate + NADP+ <=> 2-Dehydropantoate + NADPH + H+ (R02472, EC 1.1.1.169). Catalysed by 2-dehydropantoate 2-reductase: BC1002_3383, BC1002_3966, BC1002_4268, BC1002_4485.
(4) New starting compound: L-Aspartate <=> beta-Alanine. L-Aspartate <=> beta-Alanine + CO2 (R00489, EC 4.1.1.11). Catalysed by aspartate 1-decarboxylase: BC1002_0726.
(5) (R)-Pantoate + beta-Alanine <=> Pantothenate. ATP + (R)-Pantoate + beta-Alanine <=> AMP + Diphosphate + Pantothenate (R02473, EC 6.3.2.1). Catalysed by pantoate--beta-alanine ligase: BC1002_0727.

[Leucine biosynthesis, 2-oxoisovalerate => 2-oxoisocaproate (module M00432, complete in this genome)]
(1) 3-Methyl-2-oxobutanoic acid + Acetyl-CoA <=> alpha-Isopropylmalate. alpha-Isopropylmalate + CoA <=> Acetyl-CoA + 3-Methyl-2-oxobutanoic acid + H2O (R01213, EC 2.3.3.13). Catalysed by 2-isopropylmalate synthase: BC1002_0296, BC1002_0946, BC1002_1973.
(2) alpha-Isopropylmalate <=> (2R,3S)-3-Isopropylmalate. alpha-Isopropylmalate <=> 2-Isopropylmaleate + H2O (R03968, EC 4.2.1.33). Catalysed by 3-isopropylmalate/(R)-2-methylmalate dehydratase large subunit: BC1002_4332, BC1002_5203; 3-isopropylmalate/(R)-2-methylmalate dehydratase small subunit: BC1002_5205. Then: (2R,3S)-3-Isopropylmalate <=> 2-Isopropylmaleate + H2O (R04001, EC 4.2.1.33). Catalysed by 3-isopropylmalate/(R)-2-methylmalate dehydratase large subunit: BC1002_4332, BC1002_5203; 3-isopropylmalate/(R)-2-methylmalate dehydratase small subunit: BC1002_5205.
(3) (2R,3S)-3-Isopropylmalate => 4-Methyl-2-oxopentanoate. (2R,3S)-3-Isopropylmalate + NAD+ <=> (2S)-2-Isopropyl-3-oxosuccinate + NADH + H+ (R04426, EC 1.1.1.85). Catalysed by 3-isopropylmalate dehydrogenase: BC1002_5206. Then: 4-Methyl-2-oxopentanoate + CO2 <=> (2S)-2-Isopropyl-3-oxosuccinate (R01652). Non-enzymatic.

[dTDP-L-Rha biosynthesis, Glc-1P => dTDP-L-Rha (module M00793, complete in this genome)]
(1) D-Glucose 1-phosphate <=> dTDP-glucose. dTTP + D-Glucose 1-phosphate <=> Diphosphate + dTDP-glucose (R02328, EC 2.7.7.24). Catalysed by glucose-1-phosphate thymidylyltransferase: BC1002_0609.
(2) dTDP-glucose <=> dTDP-4-oxo-6-deoxy-D-glucose. dTDP-glucose <=> dTDP-4-oxo-6-deoxy-D-glucose + H2O (R06513, EC 4.2.1.46). Catalysed by dTDP-glucose 4,6-dehydratase: BC1002_0608.
(3) dTDP-4-oxo-6-deoxy-D-glucose <=> dTDP-4-dehydro-beta-L-rhamnose (R06514, EC 5.1.3.13). Catalysed by dTDP-4-dehydrorhamnose 3,5-epimerase: BC1002_0610, BC1002_1057.
(4) dTDP-4-dehydro-beta-L-rhamnose <=> dTDP-L-rhamnose. dTDP-L-rhamnose + NADP+ <=> dTDP-4-dehydro-beta-L-rhamnose + NADPH + H+ (R02777, EC 1.1.1.133). Catalysed by dTDP-4-dehydrorhamnose reductase: BC1002_0611, BC1002_1002.

[Phenylalanine biosynthesis, chorismate => phenylpyruvate => phenylalanine (module M00024, complete in this genome)]
(1) Chorismate <=> Prephenate (R01715, EC 5.4.99.5). Catalysed by chorismate mutase: BC1002_2287, BC1002_7017; chorismate mutase / prephenate dehydratase: BC1002_2236.
(2) Prephenate <=> Phenylpyruvate. Prephenate <=> Phenylpyruvate + H2O + CO2 (R01373, EC 4.2.1.51, 4.2.1.91). Catalysed by cyclohexadienyl dehydratase: BC1002_3098; chorismate mutase / prephenate dehydratase: BC1002_2236.
(3) Phenylpyruvate <=> L-Phenylalanine. L-Phenylalanine + 2-Oxoglutarate <=> Phenylpyruvate + L-Glutamate (R00694, EC 2.6.1.57, 2.6.1.9). Catalysed by histidinol-phosphate aminotransferase: BC1002_0307, BC1002_2235, BC1002_2817; aromatic-amino-acid transaminase: BC1002_1012, BC1002_3968, BC1002_6707.

[Photorespiration (module M00532, partly present)]
(1) D-Ribulose 1,5-bisphosphate <=> 2-Phosphoglycolate + 3-Phospho-D-glycerate. D-Ribulose 1,5-bisphosphate + Oxygen <=> 3-Phospho-D-glycerate + 2-Phosphoglycolate (R03140, EC 4.1.1.39). Catalysed by ribulose-bisphosphate carboxylase large chain: BC1002_3207; ribulose-bisphosphate carboxylase small chain: BC1002_3208.
(2) 2-Phosphoglycolate <=> Glycolate. 2-Phosphoglycolate + H2O <=> Glycolate + Orthophosphate (R01334, EC 3.1.3.18). Catalysed by phosphoglycolate phosphatase: BC1002_2151, BC1002_2753, BC1002_5557.
(3) Glycolate + Oxygen <=> Glyoxylate + Hydrogen peroxide (R00475, EC 1.1.3.15). Catalysed by glycolate dehydrogenase FAD-linked subunit: BC1002_0489; glycolate dehydrogenase FAD-binding subunit: BC1002_0488; glycolate dehydrogenase iron-sulfur subunit: BC1002_0487.
(4) Hydrogen peroxide <=> Oxygen. 2 Hydrogen peroxide <=> Oxygen + 2 H2O (R00009, EC 1.11.1.6). Catalysed by catalase: BC1002_0481, BC1002_3788, BC1002_3975, BC1002_4627, BC1002_4887.
(5) From the product of step 3: Glyoxylate + L-Glutamate <=> 2-Oxoglutarate + Glycine. Glycine + 2-Oxoglutarate <=> Glyoxylate + L-Glutamate (R00372, EC 2.6.1.44, 2.6.1.-). Catalysed by alanine-glyoxylate transaminase / serine-glyoxylate transaminase / serine-pyruvate transaminase: BC1002_0556, BC1002_5143; 2-aminoadipate transaminase: BC1002_0841.
* Alternative to step 5: Glyoxylate => Glycine. L-Alanine + Glyoxylate <=> Pyruvate + Glycine (R00369, EC 2.6.1.44, 2.6.1.-). Catalysed by alanine-glyoxylate transaminase / serine-glyoxylate transaminase / serine-pyruvate transaminase: BC1002_0556, BC1002_5143; 2-aminoadipate transaminase: BC1002_0841.
(6) Glycine <=> L-Serine. 5,10-Methylenetetrahydrofolate + Glycine + H2O <=> Tetrahydrofolate + L-Serine (R00945, EC 2.1.2.1). Catalysed by glycine hydroxymethyltransferase: BC1002_0530, BC1002_3849.
(7) L-Serine + Glyoxylate <=> Hydroxypyruvate + Glycine (R00588, EC 2.6.1.45). Catalysed by alanine-glyoxylate transaminase / serine-glyoxylate transaminase / serine-pyruvate transaminase: BC1002_0556, BC1002_5143.
(8) Hydroxypyruvate <=> D-Glycerate. D-Glycerate + NAD+ <=> Hydroxypyruvate + NADH + H+ (R01388, EC 1.1.1.81). Catalysed by glyoxylate/hydroxypyruvate/2-ketogluconate reductase: BC1002_1691, BC1002_2160; glyoxylate/hydroxypyruvate reductase: BC1002_0185, BC1002_4545. Alternatively: D-Glycerate + NADP+ <=> Hydroxypyruvate + NADPH + H+ (R01392, EC 1.1.1.79, 1.1.1.81). Catalysed by glyoxylate/hydroxypyruvate/2-ketogluconate reductase: BC1002_1691, BC1002_2160; glyoxylate/hydroxypyruvate reductase: BC1002_0185, BC1002_4545.
(9) D-Glycerate <=> 3-Phospho-D-glycerate. Reaction R01514. No gene is listed for this step.
(10) From the product of step 7: Glycine <=> Ammonia. Glycine + Tetrahydrofolate + NAD+ <=> 5,10-Methylenetetrahydrofolate + Ammonia + CO2 + NADH + H+ (R01221, EC 1.4.1.27). Catalysed by glycine cleavage system P protein (glycine dehydrogenase): BC1002_3087; dihydrolipoyl dehydrogenase: BC1002_1199, BC1002_1901; glycine cleavage system T protein (aminomethyltransferase): BC1002_3085; glycine cleavage system H protein: BC1002_3086.

[Riboflavin biosynthesis, plants and bacteria, GTP => riboflavin/FMN/FAD (module M00125, partly present)]
(1) GTP <=> 2,5-Diamino-6-(5-phospho-D-ribosylamino)pyrimidin-4(3H)-one. GTP + 4 H2O <=> Formate + 2,5-Diamino-6-(5-phospho-D-ribosylamino)pyrimidin-4(3H)-one + 2 Orthophosphate (R00425, EC 3.5.4.25). Catalysed by GTP cyclohydrolase II: BC1002_3780; 3,4-dihydroxy 2-butanone 4-phosphate synthase / GTP cyclohydrolase II: BC1002_2321.
(2) 2,5-Diamino-6-(5-phospho-D-ribosylamino)pyrimidin-4(3H)-one <=> 5-Amino-6-(5'-phosphoribosylamino)uracil. 2,5-Diamino-6-(5-phospho-D-ribosylamino)pyrimidin-4(3H)-one + H2O <=> 5-Amino-6-(5'-phosphoribosylamino)uracil + Ammonia (R03459, EC 3.5.4.26). Catalysed by diaminohydroxyphosphoribosylaminopyrimidine deaminase / 5-amino-6-(5-phosphoribosylamino)uracil reductase: BC1002_2309.
(3) 5-Amino-6-(5'-phosphoribosylamino)uracil <=> 5-Amino-6-(5'-phospho-D-ribitylamino)uracil. 5-Amino-6-(5'-phospho-D-ribitylamino)uracil + NADP+ <=> 5-Amino-6-(5'-phosphoribosylamino)uracil + NADPH + H+ (R03458, EC 1.1.1.193). Catalysed by diaminohydroxyphosphoribosylaminopyrimidine deaminase / 5-amino-6-(5-phosphoribosylamino)uracil reductase: BC1002_2309.
(4) 5-Amino-6-(5'-phospho-D-ribitylamino)uracil <=> 5-Amino-6-(1-D-ribitylamino)uracil. Reaction R07280. No gene is listed for this step.
(5) New starting compound: D-Ribulose 5-phosphate <=> L-3,4-Dihydroxybutan-2-one 4-phosphate. D-Ribulose 5-phosphate <=> L-3,4-Dihydroxybutan-2-one 4-phosphate + Formate (R07281, EC 4.1.99.12). Catalysed by 3,4-dihydroxy 2-butanone 4-phosphate synthase: BC1002_2592; 3,4-dihydroxy 2-butanone 4-phosphate synthase / GTP cyclohydrolase II: BC1002_2321.
(6) 5-Amino-6-(1-D-ribitylamino)uracil + L-3,4-Dihydroxybutan-2-one 4-phosphate <=> 6,7-Dimethyl-8-(D-ribityl)lumazine. 5-Amino-6-(1-D-ribitylamino)uracil + L-3,4-Dihydroxybutan-2-one 4-phosphate <=> 6,7-Dimethyl-8-(D-ribityl)lumazine + 2 H2O + Orthophosphate (R04457, EC 2.5.1.78). Catalysed by 6,7-dimethyl-8-ribityllumazine synthase: BC1002_2322.
(7) 6,7-Dimethyl-8-(D-ribityl)lumazine <=> Riboflavin. 2 6,7-Dimethyl-8-(D-ribityl)lumazine <=> Riboflavin + 5-Amino-6-(1-D-ribitylamino)uracil (R00066, EC 2.5.1.9). Catalysed by riboflavin synthase: BC1002_2310.
(8) Riboflavin <=> FMN. ATP + Riboflavin <=> ADP + FMN (R00549, EC 2.7.1.26). Catalysed by riboflavin kinase / FMN adenylyltransferase: BC1002_2400.
(9) FMN <=> FAD. ATP + FMN <=> Diphosphate + FAD (R00161, EC 2.7.7.2). Catalysed by riboflavin kinase / FMN adenylyltransferase: BC1002_2400.

[C5 isoprenoid biosynthesis, non-mevalonate pathway (module M00096, partly present)]
(1) D-Glyceraldehyde 3-phosphate + Pyruvate <=> 1-Deoxy-D-xylulose 5-phosphate. Pyruvate + D-Glyceraldehyde 3-phosphate <=> 1-Deoxy-D-xylulose 5-phosphate + CO2 (R05636, EC 2.2.1.7). Catalysed by 1-deoxy-D-xylulose-5-phosphate synthase: BC1002_5272.
(2) 1-Deoxy-D-xylulose 5-phosphate <=> 2-C-Methyl-D-erythritol 4-phosphate. 2-C-Methyl-D-erythritol 4-phosphate + NADP+ <=> 1-Deoxy-D-xylulose 5-phosphate + NADPH + H+ (R05688, EC 1.1.1.267). Catalysed by 1-deoxy-D-xylulose-5-phosphate reductoisomerase: BC1002_1767.
(3) 2-C-Methyl-D-erythritol 4-phosphate <=> 4-(Cytidine 5'-diphospho)-2-C-methyl-D-erythritol. 2-C-Methyl-D-erythritol 4-phosphate + CTP <=> 4-(Cytidine 5'-diphospho)-2-C-methyl-D-erythritol + Diphosphate (R05633, EC 2.7.7.60). Catalysed by 2-C-methyl-D-erythritol 4-phosphate cytidylyltransferase: BC1002_1442.
(4) 4-(Cytidine 5'-diphospho)-2-C-methyl-D-erythritol <=> 2-Phospho-4-(cytidine 5'-diphospho)-2-C-methyl-D-erythritol. 4-(Cytidine 5'-diphospho)-2-C-methyl-D-erythritol + ATP <=> 2-Phospho-4-(cytidine 5'-diphospho)-2-C-methyl-D-erythritol + ADP (R05634, EC 2.7.1.148). Catalysed by 4-diphosphocytidyl-2-C-methyl-D-erythritol kinase: BC1002_0311.
(5) 2-Phospho-4-(cytidine 5'-diphospho)-2-C-methyl-D-erythritol <=> 2-C-Methyl-D-erythritol 2,4-cyclodiphosphate. 2-Phospho-4-(cytidine 5'-diphospho)-2-C-methyl-D-erythritol <=> 2-C-Methyl-D-erythritol 2,4-cyclodiphosphate + CMP (R05637, EC 4.6.1.12). Catalysed by 2-C-methyl-D-erythritol 2,4-cyclodiphosphate synthase: BC1002_1443.
(6) 2-C-Methyl-D-erythritol 2,4-cyclodiphosphate <=> 1-Hydroxy-2-methyl-2-butenyl 4-diphosphate. 2-C-Methyl-D-erythritol 2,4-cyclodiphosphate + 2 Reduced ferredoxin <=> 1-Hydroxy-2-methyl-2-butenyl 4-diphosphate + H2O + 2 Oxidized ferredoxin (R08689, EC 1.17.7.1). Catalysed by (E)-4-hydroxy-3-methylbut-2-enyl-diphosphate synthase: BC1002_1853. Alternatively: 1-Hydroxy-2-methyl-2-butenyl 4-diphosphate + H2O + Oxidized flavodoxin <=> 2-C-Methyl-D-erythritol 2,4-cyclodiphosphate + Reduced flavodoxin (R10859, EC 1.17.7.3). Catalysed by (E)-4-hydroxy-3-methylbut-2-enyl-diphosphate synthase: BC1002_1853.
(7) 1-Hydroxy-2-methyl-2-butenyl 4-diphosphate <=> Isopentenyl diphosphate. 1-Hydroxy-2-methyl-2-butenyl 4-diphosphate + 2 Reduced ferredoxin + 2 H+ <=> Isopentenyl diphosphate + 2 Oxidized ferredoxin + H2O (R05884, EC 1.17.7.4). Catalysed by 4-hydroxy-3-methylbut-2-en-1-yl diphosphate reductase: BC1002_2388, BC1002_5076.
